Cardiolipin Biosynthesis CL(16:0/18:0/18:0/24:0) (SMP0238051)

Organism: Homo sapiens
Category: Metabolite Pathway / Metabolic

Description:
Cardiolipin (CL) is an important component of the inner mitochondrial membrane where it constitutes about 20% of the total lipid composition. It is essential for the optimal function of numerous enzymes that are involved in mitochondrial energy metabolism (Wikipedia). Cardiolipin biosynthesis occurs mainly in the mitochondria, but there also exists an alternative synthesis route for CDP-diacylglycerol that takes place in the endoplasmic reticulum. This second route may supplement this pathway. All membrane-localized enzymes are coloured dark green in the image. First, dihydroxyacetone phosphate (or glycerone phosphate) from glycolysis is used by the cytosolic enzyme glycerol-3-phosphate dehydrogenase [NAD(+)] to synthesize sn-glycerol 3-phosphate. Second, the mitochondrial outer membrane enzyme glycerol-3-phosphate acyltransferase esterifies an acyl-group to the sn-1 position of sn-glycerol 3-phosphate to form 1-acyl-sn-glycerol 3-phosphate (lysophosphatidic acid or LPA). Third, the enzyme 1-acyl-sn-glycerol-3-phosphate acyltransferase converts LPA into phosphatidic acid (PA or 1,2-diacyl-sn-glycerol 3-phosphate) by esterifying an acyl-group to the sn-2 position of the glycerol backbone. PA is then transferred to the inner mitochondrial membrane to continue cardiolipin synthesis. Fourth, magnesium-dependent phosphatidate cytidylyltransferase catalyzes the conversion of PA into CDP-diacylglycerol. Fifth, CDP-diacylglycerol--glycerol-3-phosphate 3-phosphatidyltransferase synthesizes phosphatidylglycerophosphate (PGP). Sixth, phosphatidylglycerophosphatase and protein-tyrosine phosphatase dephosphorylates PGP to form phosphatidylglycerol (PG). Last, cardiolipin synthase catalyzes the synthesis of cardiolipin by transferring a phosphatidyl group from a second CDP-diacylglycerol to PG. It requires a divalent metal cation cofactor.

Reactions among these elements:
1. Dihydroxyacetone phosphate + NADH => Glycerol 3-phosphate + NAD; catalyst: Glycerol-3-phosphate dehydrogenase [NAD(+)], cytoplasmic (GPD1)
2. LysoPA(16:0/0:0) + Stearoyl-CoA => PA(16:0/18:0) + Coenzyme A; catalyst: 1-Acyl-sn-glycerol-3-phosphate acyltransferase epsilon (AGPAT5)
3. Cytidine triphosphate + PA(16:0/18:0) => Pyrophosphate + CDP-DG(16:0/18:0); catalyst: Phosphatidate cytidylyltransferase 2 (CDS2)
4. CDP-DG(16:0/18:0) + Glycerol 3-phosphate => PGP(16:0/18:0) + Cytidine monophosphate; catalyst: CDP-diacylglycerol--glycerol-3-phosphate 3-phosphatidyltransferase, mitochondrial (PGS1)

Proteins:
Glycerol-3-phosphate dehydrogenase [NAD(+)], cytoplasmic (GPD1, P21695); 1-Acyl-sn-glycerol-3-phosphate acyltransferase epsilon (AGPAT5, Q9NUQ2); Phosphatidate cytidylyltransferase 2 (CDS2, O95674); CDP-diacylglycerol--glycerol-3-phosphate 3-phosphatidyltransferase, mitochondrial (PGS1, Q32NB8); Phosphatidylglycerophosphatase and protein-tyrosine phosphatase 1 (PTPMT1, Q8WUK0); Cardiolipin synthase (CRLS1, Q9UJA2); Glycerol-3-phosphate acyltransferase

Genes in the diagram:
GPAM

Metabolites:
CDP-DG(16:0/18:0); CDP-DG(18:0/24:0); Coenzyme A; Cytidine monophosphate; Cytidine triphosphate; Dihydroxyacetone phosphate; Glycerol 3-phosphate; Hydrogen Ion; LysoPA(16:0/0:0); NAD; NADH; PA(16:0/18:0); PG(16:0/16:0); PGP(16:0/18:0); Phosphate; Pyrophosphate; Stearoyl-CoA; Water

References:
PMID 16678169, PMID 21173190, PMID 22409430, PMID 16460752, PMID 24549054, PMID 7772607, PMID 14702039, PMID 17974005